iHsaEC21 (MSBIDynamics/HMPV-Host-VBOF): 2-arachidonoylglycerol biosynthesis
Organism: an organism or community that the file does not name
5 reactions and 30 genes.
The model file names no subsystems; reactions are grouped by the subsystem or pathway that their identifiers have in BiGG, VMH, KEGG or MetaCyc, so a group may be only a fragment of its pathway.

1. RXN-20521 (RXN_45_20521), EC 3.1.1.-
   H2O + a 1-acyl-2-arachidonoyl-sn-glycero-3-phospho-D-myo-inositol 4,5-bisphosphate ⇌ 2-arachidonoyl-lysophosphatidylinositol + a fatty acid + H+  (CCO-CYTOSOL)
   Genes: DDHD1 [HS02103]

2. RXN-20519 (RXN_45_20519), EC 3.1.4.11
   2-arachidonoyl-lysophosphatidylinositol + H2O ⇌ 2-arachidonoylglycerol + H+  (CCO-CYTOSOL)
   Genes: HS17073 or PLCH2 [HS14288] or PLCB3 [HS07640] or PLCZ1 [HS06584] or PLCG1 [HS04729] or PLCH1 [HS03803] or PLCB4 [HS02244] or PLCXD1 [G66_32249] or PLCXD2 [G66_31377] or PLCXD3 [G66_30825] or PLCB1 [HS11935] or PLCB2 [HS06408]

3. RXN-20522 (RXN_45_20522), EC 3.1.1.-
   H2O + an 1-acyl-2-arachidonoyl-sn-glycerol ⇌ 2-arachidonoylglycerol + a fatty acid + H+  (CCO-CYTOSOL)
   Genes: DAGLA [HS05911] or DAGLB [HS09093] or LIPE [HS01328]

4. RXN-20523 (RXN_45_20523), EC 3.1.4.11
   H2O + a 1-acyl-2-arachidonoyl-sn-glycero-3-phospho-D-myo-inositol 4,5-bisphosphate ⇌ an 1-acyl-2-arachidonoyl-sn-glycerol + H+  (CCO-CYTOSOL)
   Genes: PLCB1 [HS11935] or PLCD4 [HS03908] or PLCD3 [HS08609] or PLCB2 [HS06408] or PLCE1 [HS06473] or PLCG2 [HS06773] or PLCD1 [HS07195] or PLCXD3 [G66_30825] or PLCXD2 [G66_31377] or PLCXD1 [G66_32249] or PLCB4 [HS02244] or PLCH1 [HS03803] or PLCG1 [HS04729] or PLCZ1 [HS06584] or PLCB3 [HS07640] or PLCH2 [HS14288] or HS17073

5. RXN-20535 (RXN_45_20535), EC 3.1.3.4
   H2O + a 1-acyl-2-arachidonoyl-sn-glycerol 3-phosphate ⇌ an 1-acyl-2-arachidonoyl-sn-glycerol + Phosphate  (CCO-CYTOSOL)
   Genes: PPAP2B [HS08670] or PPAP2A [HS00898] or PPAP2C [HS06877] or LPPR2 [HS12592] or LPPR4 [HS12901] or LPPR3 [HS13315] or PLPP4 [G66_31698] or PLPP6 [G66_46240] or PPAPDC3 [HS14817]

Genes: HS17073, PLCH2, PLCB3, PLCZ1, PLCG1, PLCH1, PLCB4, PLCXD1, PLCXD2, PLCXD3, PLCB1, PLCB2, DDHD1, PLCD4, PLCD3, PLCE1, PLCG2, PLCD1, PPAP2B, PPAP2A, PPAP2C, LPPR2, LPPR4, LPPR3, PLPP4, PLPP6, PPAPDC3, DAGLA, DAGLB, LIPE